One subsystem of AGORA2 Moraxella catarrhalis RH4, a genome-scale metabolic model of Moraxella catarrhalis RH4, version 2.01: 3 reactions.
Reactions are grouped by the subsystem they have in other AGORA2 strains.

1. Cytochrome Cbb3 oxidase (Ubiquinol), periplasmatic
   4 H+ [cytoplasm] + 0.5 O2 [cytoplasm] + Ubiquinol-8 [cytoplasm] -> H2O [cytoplasm] + 4 H+ [periplasm] + Ubiquinone-8 [cytoplasm]

2. Nitric oxide reductase (Menaquinol), periplasmatic
   Menaquinol 8 [cytoplasm] + 2 Nitric oxide [periplasm] -> H2O [periplasm] + Menaquinone 8 [cytoplasm] + Nitrous oxide [periplasm]

3. NAD(P) transhydrogenase, periplasmatic, EC 1.6.1.1
   2 H+ [periplasm] + NADH [cytoplasm] + NADP+ [cytoplasm] -> 2 H+ [cytoplasm] + NAD+ [cytoplasm] + NADPH [cytoplasm]

Subsystem: Drug metabolism